Bt (Clem-Jos/pairwise_tool_comp): Cofactor and Prosthetic Group Biosynthesis
Organism: Bacteroides thetaiotaomicron VPI-5482
90 reactions and 72 genes.

reaction | equation | compartment | EC | gene rule | PMID
ACPS1: acyl-carrier protein synthase | CoA + apoprotein → H+ + acyl carrier protein + Adenosine 3',5'-bisphosphate | cytoplasm | 2.7.8.7 | - | -
ADCL: 4-aminobenzoate synthase | 4-amino-4-deoxychorismate → H+ + pyruvate + 4-Aminobenzoate | cytoplasm | 4.1.3.38 | COBRAProtein53 [BT_0768] | -
DXPS: 1-deoxy-D-xylulose 5-phosphate synthase | H+ + pyruvate + Glyceraldehyde 3-phosphate → CO2 + 1-deoxy-D-xylulose 5-phosphate | cytoplasm | 2.2.1.7 | COBRAProtein392 [BT_1403] or COBRAProtein393 [BT_4099] | -
DXPRIi: 1-deoxy-D-xylulose reductoisomerase | H+ + NADPH + 1-deoxy-D-xylulose 5-phosphate → NADP+ + 2-C-methyl-D-erythritol 4-phosphate | cytoplasm | 1.1.1.267 | COBRAProtein391 [BT_2002] | -
MEPCT: 2-C-methyl-D-erythritol 4-phosphate cytidylyltransferase | H+ + CTP + 2-C-methyl-D-erythritol 4-phosphate → Diphosphate + 4-(cytidine 5'-diphospho)-2-C-methyl-D-erythritol | cytoplasm | 2.7.7.60 | COBRAProtein709 [BT_1651] or COBRAProtein710 [BT_2881] or COBRAProtein711 [BT_3923] | -
CDPMEK: 4-(cytidine 5'-diphospho)-2-C-methyl-D-erythritol kinase | ATP(4-) + 4-(cytidine 5'-diphospho)-2-C-methyl-D-erythritol → H+ + ADP + 2-phospho-4-(cytidine 5'-diphospho)-2-C-methyl-D-erythritol | cytoplasm | 2.7.1.148 | COBRAProtein278 [BT_0624] | -
MECDPS: 2-C-methyl-D-erythritol 2,4-cyclodiphosphate synthase | 2-phospho-4-(cytidine 5'-diphospho)-2-C-methyl-D-erythritol → CMP + 2-C-methyl-D-erythritol 2,4-cyclodiphosphate | cytoplasm | 4.6.1.12 | COBRAProtein708 [BT_3884] | -
MECDPDH2: 2C-methyl-D-erythritol 2,4 cyclodiphosphate dehydratase | NADH + 2-C-methyl-D-erythritol 2,4-cyclodiphosphate → H2O + NAD+ + 1-hydroxy-2-methyl-2-(E)-butenyl 4-diphosphate | cytoplasm | 1.17.7.1 | COBRAProtein707 [BT_2517] | -
DMPPS: 1-hydroxy-2-methyl-2-(E)-butenyl 4-diphosphate reductase (dmpp) | H+ + NADH + 1-hydroxy-2-methyl-2-(E)-butenyl 4-diphosphate → H2O + NAD+ + Dimethylallyl diphosphate | cytoplasm | 1.17.1.2 | COBRAProtein374 [BT_2061] | -
DMATT: dimethylallyltranstransferase | Dimethylallyl diphosphate + Isopentenyl diphosphate → Diphosphate + Geranyl diphosphate | cytoplasm | 2.5.1.1 | COBRAProtein372 [BT_3261] or COBRAProtein373 [BT_2058] | -
GRTT: geranyltranstransferase | Isopentenyl diphosphate + Geranyl diphosphate → Diphosphate + Farnesyl diphosphate | cytoplasm | 2.5.1.10 | COBRAProtein372 [BT_3261] or COBRAProtein373 [BT_2058] | -
FRTT: trans,trans-Farnesyl-diphosphateisopentenyl-diphosphate | Isopentenyl diphosphate + Farnesyl diphosphate → Diphosphate + Geranylgeranyl diphosphate | cytoplasm | 2.5.1.29 | COBRAProtein372 [BT_3261] or COBRAProtein373 [BT_2058] | -
GGTT: geranylgeranyltranstransferase | Isopentenyl diphosphate + Geranylgeranyl diphosphate → Diphosphate + all-trans-Pentaprenyl diphosphate | cytoplasm | 2.5.1.81 | COBRAProtein372 [BT_3261] or COBRAProtein373 [BT_2058] | -
PPTT: trans-pentaprenyltranstransferase | Isopentenyl diphosphate + all-trans-Pentaprenyl diphosphate → Diphosphate + all-trans-Hexaprenyl diphosphate | cytoplasm | 2.5.1.33 | COBRAProtein372 [BT_3261] or COBRAProtein373 [BT_2058] | -
HEXTT: trans-hexaprenyltranstransferase | Isopentenyl diphosphate + all-trans-Hexaprenyl diphosphate → Diphosphate + all-trans-Heptaprenyl diphosphate | cytoplasm | 2.5.1.30 | COBRAProtein372 [BT_3261] or COBRAProtein373 [BT_2058] | -
HETT: all-trans-Heptaprenyltransferase | Isopentenyl diphosphate + all-trans-Heptaprenyl diphosphate → Diphosphate + all-trans-Octaprenyl diphosphate | cytoplasm | 2.5.1.90 | COBRAProtein372 [BT_3261] or COBRAProtein373 [BT_2058] | -
DHNAOT10: 1,4-dihydroxy-2-naphthoate octaprenyltransferase (demethylmenaquinol 10) | 14 H+ + 2 1,4-Dihydroxy-2-naphthoate + all-trans-Octaprenyl diphosphate → 2 H2O + 2 CO2 + Diphosphate + 2-Demethylmenaquinol 10 | cytoplasm | - | COBRAProtein361 [BT_2014] or COBRAProtein362 [BT_2015] | -
AMMQLT10: S-adenosylmethionine:2-demethylmenaquinone methyltransferase (menaquinol 10) | S-Adenosyl-L-methionine + 2-Demethylmenaquinol 10 → H+ + S-Adenosyl-L-homocysteine + Menaquinol 10 | cytoplasm | - | COBRAProtein156 [BT_0853] or COBRAProtein157 [BT_4216] | -
DHNAOT11: 1,4-dihydroxy-2-naphthoate octaprenyltransferase (demethylmenaquinol 11) | 6 H2O + 3 1,4-Dihydroxy-2-naphthoate + all-trans-Octaprenyl diphosphate → H+ + 8 CO2 + Diphosphate + 2-Demethylmenaquinol 11 | cytoplasm | - | COBRAProtein361 [BT_2014] or COBRAProtein362 [BT_2015] | -
AMMQLT11: S-adenosylmethionine:2-demethylmenaquinone methyltransferase (menaquinol 11) | S-Adenosyl-L-methionine + 2-Demethylmenaquinol 11 → H+ + S-Adenosyl-L-homocysteine + Menaquinol 11 | cytoplasm | - | COBRAProtein156 [BT_0853] or COBRAProtein157 [BT_4216] | -
DHNAOT4: 1,4-dihydroxy-2-naphthoate octaprenyltransferase | H+ + 1,4-Dihydroxy-2-naphthoate + all-trans-Octaprenyl diphosphate → CO2 + Diphosphate + 2-Demethylmenaquinol 8 | cytoplasm | 2.5.1.74 | COBRAProtein361 [BT_2014] or COBRAProtein362 [BT_2015] | -
AMMQLT8: S-adenosylmethione:2-demthylmenaquinole methyltransferase (menaquinone 8) | S-Adenosyl-L-methionine + 2-Demethylmenaquinol 8 → H+ + S-Adenosyl-L-homocysteine + Menaquinol 8 | cytoplasm | 2.1.1.163 | COBRAProtein156 [BT_0853] or COBRAProtein157 [BT_4216] | -
DHNAOT7: 1,4-dihydroxy-2-naphthoate octaprenyltransferase (demethylmenaquinol 7) | 10 H2O + 1,4-Dihydroxy-2-naphthoate + all-trans-Octaprenyl diphosphate → 27 H+ + 6 CO2 + Diphosphate + 2-Demethylmenaquinol 7 | cytoplasm | - | COBRAProtein361 [BT_2014] or COBRAProtein362 [BT_2015] | -
AMMQLT7: S-adenosylmethionine:2-demethylmenaquinone methyltransferase (menaquinol 7) | S-Adenosyl-L-methionine + 2-Demethylmenaquinol 7 → H+ + S-Adenosyl-L-homocysteine + Menaquinol 7 | cytoplasm | - | COBRAProtein156 [BT_0853] or COBRAProtein157 [BT_4216] | -
DHNAOT9: 1,4-dihydroxy-2-naphthoate octaprenyltransferase (demethylmenaquinol 9) | 8 H2O + 2 1,4-Dihydroxy-2-naphthoate + all-trans-Octaprenyl diphosphate → 14 H+ + 7 CO2 + Diphosphate + 2-Demethylmenaquinol 9 | cytoplasm | - | COBRAProtein361 [BT_2014] or COBRAProtein362 [BT_2015] | -
AMMQLT9: S-adenosylmethione:2-demthylmenaquinone methyltransferase (menaquinone 9) | H+ + S-Adenosyl-L-methionine + 2-Demethylmenaquinol 9 → S-Adenosyl-L-homocysteine + Menaquinol 9 | cytoplasm | - | COBRAProtein156 [BT_0853] or COBRAProtein157 [BT_4216] | -
UDCPDPS: Undecaprenyl diphosphate synthase | 8 Isopentenyl diphosphate + Farnesyl diphosphate → 8 Diphosphate + Undecaprenyl diphosphate | cytoplasm | 2.5.1.31 | COBRAProtein966 [BT_3726] | -
IPDDI: isopentenyl-diphosphate D-isomerase | Isopentenyl diphosphate ⇌ Dimethylallyl diphosphate | cytoplasm | 5.3.3.2 | COBRAProtein650 [BT_3972] | -
DMPPS2: 4-hydroxy-3-methylbut-2-enyl diphosphate reductase (NADP) | H+ + NADPH + 1-hydroxy-2-methyl-2-(E)-butenyl 4-diphosphate → H2O + NADP+ + Dimethylallyl diphosphate | cytoplasm | 1.17.1.2 | COBRAProtein374 [BT_2061] | -
IPDPS: 1-hydroxy-2-methyl-2-(E)-butenyl 4-diphosphate reductase (ipdp) | H+ + NADH + 1-hydroxy-2-methyl-2-(E)-butenyl 4-diphosphate → H2O + NAD+ + Isopentenyl diphosphate | cytoplasm | 1.17.1.2 | COBRAProtein374 [BT_2061] | -
IPDPS2: isopentenyl-diphosphateNAD(P)+ oxidoreductase | H+ + NADPH + 1-hydroxy-2-methyl-2-(E)-butenyl 4-diphosphate → H2O + NADP+ + Isopentenyl diphosphate | cytoplasm | 1.17.1.2 | COBRAProtein374 [BT_2061] | -
PDX5PS: Pyridoxine 5'-phosphate synthase | NAD+ + O-Phospho-4-hydroxy-L-threonine + 1-deoxy-D-xylulose 5-phosphate → 2 H2O + H+ + CO2 + NADH + phosphate + Pyridoxine 5'-phosphate | cytoplasm | 2.6.99.2 | COBRAProtein797 [BT_3918] and COBRAProtein798 [BT_4374] | -
PDX5POi: pyridoxine 5'-phosphate oxidase | O2 + Pyridoxine 5'-phosphate → Hydrogen peroxide + Pyridoxal 5'-phosphate | cytoplasm | 1.4.3.5 | COBRAProtein796 [BT_1577] | -
THZPSN: thiazole phosphate synthesis | L-Tyrosine + ATP(4-) + L-Cysteine + 1-deoxy-D-xylulose 5-phosphate → H2O + H+ + L-Alanine + CO2 + AMP + Diphosphate + 4-Hydroxy-benzyl alcohol + 4-Methyl-5-(2-phosphoethyl)-thiazole | cytoplasm | - | (COBRAProtein933 [BT_0648] and COBRAProtein934 [BT_0651] and COBRAProtein935 [BT_0653] and COBRAProtein936 [BT_0649]) or (COBRAProtein933 [BT_0648] and COBRAProtein934 [BT_0651] and COBRAProtein935 [BT_0653] and COBRAProtein937 [BT_1836]) | -
TMPPP: thiamine-phosphate diphosphorylase | H+ + 2-Methyl-4-amino-5-hydroxymethylpyrimidine diphosphate + 4-Methyl-5-(2-phosphoethyl)-thiazole → Diphosphate + Thiamin monophosphate | cytoplasm | 2.5.1.3 | COBRAProtein942 [BT_0652] or COBRAProtein943 [BT_0647] | -
AOXSr: 8-amino-7-oxononanoate synthase | H+ + L-Alanine + Pimeloyl-CoA ⇌ CoA + CO2 + 8-Amino-7-oxononanoate | cytoplasm | 2.3.1.47 | COBRAProtein172 [BT_0870] or COBRAProtein173 [BT_1443] | -
AMAOTr: adenosylmethionine-8-amino-7-oxononanoate transaminase | 8-Amino-7-oxononanoate + S-Adenosyl-L-methionine ⇌ S-Adenosyl-4-methylthio-2-oxobutanoate + 7,8-Diaminononanoate | cytoplasm | 2.6.1.62 | COBRAProtein155 [BT_1442] | -
DBTS: dethiobiotin synthase | CO2 + ATP(4-) + 7,8-Diaminononanoate → 3 H+ + phosphate + ADP + Dethiobiotin | cytoplasm | 6.3.3.3 | COBRAProtein345 [BT_1446] | -
BTS4: Biotin synthase | S-Adenosyl-L-methionine + Dethiobiotin + Sulfur → H+ + 5'-Deoxyadenosine + Biotin + L-Methionine | cytoplasm | 2.8.1.6 | COBRAProtein155 [BT_1442] | -
5DOAN: 5'-deoxyadenosine nuclosidase | H2O + 5'-Deoxyadenosine → 5'-deoxyribose + Adenine | cytoplasm | - | COBRAProtein22 [BT_4451] | -
AMMQT8_2: S-adenosylmethione:2-demethylmenaquinone methyltransferase | S-Adenosyl-L-methionine + 2-Demethylmenaquinone 8 → H+ + S-Adenosyl-L-homocysteine + Menaquinone 8 | cytoplasm | - | COBRAProtein156 [BT_0853] or COBRAProtein157 [BT_4216] | -
ASP1DC: aspartate 1-decarboxylase | H+ + L-Aspartate → CO2 + beta-Alanine | cytoplasm | 4.1.1.15 | COBRAProtein227 [BT_4309] | -
PANTS: pantothenate synthase | ATP(4-) + beta-Alanine + (R)-Pantoate → H+ + AMP + Diphosphate + (R)-Pantothenate | cytoplasm | 6.3.2.1 | COBRAProtein791 [BT_4308] | -
PNTK: pantothenate kinase | ATP(4-) + (R)-Pantothenate → H+ + ADP + D-4'-Phosphopantothenate | cytoplasm | 2.7.1.33 | COBRAProtein830 [BT_4366] | -
PPNCL2: phosphopantothenate-cysteine ligase | L-Cysteine + CTP + D-4'-Phosphopantothenate → H+ + Diphosphate + CMP + N-((R)-4-Phosphopantothenoyl)-L-cysteine | cytoplasm | 6.3.2.5 | COBRAProtein835 [BT_1362] | -
PPCDC: phosphopantothenoylcysteine decarboxylase | H+ + N-((R)-4-Phosphopantothenoyl)-L-cysteine → CO2 + Pantetheine 4'-phosphate | cytoplasm | 4.1.1.36 | COBRAProtein835 [BT_1362] | -
PTPAT: Phosphopantetheine adenylyltransferase (EC 2.7.7.3) | H+ + ATP(4-) + Pantetheine 4'-phosphate ⇌ Diphosphate + Dephospho-CoA | cytoplasm | 2.7.7.3 | COBRAProtein859 [BT_3034] | -
DPCOAK: dephospho-CoA kinase | ATP(4-) + Dephospho-CoA → H+ + CoA + ADP | cytoplasm | 2.7.1.24 | COBRAProtein376 [BT_4594] | -
PPNCL3: phosphopantothenate-cysteine ligase | ATP(4-) + L-Cysteine + D-4'-Phosphopantothenate → H+ + AMP + Diphosphate + N-((R)-4-Phosphopantothenoyl)-L-cysteine | cytoplasm | 6.3.2.5 | COBRAProtein835 [BT_1362] | -
ASPO1: L-aspartate oxidase | H2O + L-Aspartate + O2 → Ammonium + Hydrogen peroxide + Oxaloacetate | cytoplasm | 1.4.3.16 | COBRAProtein233 [BT_3184] | -
ASPO5: L-aspartate oxidase | Fumarate + L-Aspartate → H+ + Iminoaspartate + Succinate | cytoplasm | 1.4.3.16 | COBRAProtein233 [BT_3184] | -
QULNS: quinolinate synthase | Dihydroxyacetone phosphate + Iminoaspartate → 2 H2O + phosphate + Quinolinate | cytoplasm | 4.1.99.- | COBRAProtein866 [BT_3164] | -
ASPO6: L-aspartate oxidase | L-Aspartate + O2 → H+ + Hydrogen peroxide + Iminoaspartate | cytoplasm | 1.4.3.16 | COBRAProtein233 [BT_3184] | -
CBLAT: cob(I)alamin adenosyltransferase | H+ + ATP(4-) + Cob(I)alamin ⇌ Inorganic triphosphate + Adenosylcobalamin | cytoplasm | 2.5.1.17 | COBRAProtein271 [BT_2760] | -
DB4PS: 3,4-Dihydroxy-2-butanone-4-phosphate synthase | D-Ribulose 5-phosphate → H+ + 3,4-dihydroxy-2-butanone 4-phosphate + Formate | cytoplasm | 4.1.99.12 | COBRAProtein344 [BT_2416] | -
RBFSa: riboflavin synthase | 3,4-dihydroxy-2-butanone 4-phosphate + 4-(1-D-Ribitylamino)-5-aminouracil → 2 H2O + phosphate + 6,7-Dimethyl-8-(1-D-ribityl)lumazine | cytoplasm | 2.5.1.9 | COBRAProtein867 [BT_4253] | -
RBFSb: riboflavin synthase | 2 6,7-Dimethyl-8-(1-D-ribityl)lumazine → Riboflavin + 4-(1-D-Ribitylamino)-5-aminouracil | cytoplasm | 2.5.1.9 | COBRAProtein868 [BT_1317] | -
RBFK: riboflavin kinase | ATP(4-) + Riboflavin → H+ + ADP + FMN | cytoplasm | 2.7.1.26 | COBRAProtein418 [BT_2543] | -
FMNAT: FMN adenylyltransferase | H+ + ATP(4-) + FMN → Diphosphate + FAD | cytoplasm | 2.7.7.2 | COBRAProtein418 [BT_2543] | -
DHFS: dihydrofolate synthase | L-Glutamate + ATP(4-) + Dihydropteroate → H+ + phosphate + ADP + 7,8-Dihydrofolate | cytoplasm | 6.3.2.12 | COBRAProtein360 [BT_1335] | -
DHPS3: 7,8 dihydropteroate synthase (methanopterin) | 6-hydroxymethyl-dihydropterin pyrophosphate + 4-(B-D-ribofuranosyl)aminobenzene 5'-phosphate → Diphosphate + 7,8-dihydropterin-6-ylmethyl-4-(B-D-ribofuranosyl) aminobenzene 5'-phosphate | cytoplasm | 2.5.1.15 | COBRAProtein369 [BT_1410] | -
DMQMT: 3-Dimethylubiquinonol 3-methyltransferase | S-Adenosyl-L-methionine + 2-Octaprenyl-3-methyl-5-hydroxy-6-methoxy-1,4-benzoquinol → H+ + S-Adenosyl-L-homocysteine + Ubiquinol-8 | cytoplasm | 2.1.1.64 | COBRAProtein375 [BT_3209] | -
E4PD: Erythrose 4-phosphate dehydrogenase | H2O + NAD+ + D-Erythrose 4-phosphate ⇌ 2 H+ + NADH + 4-Phospho-D-erythronate | cytoplasm | 1.2.1.72 | COBRAProtein394 [BT_4263] | -
PERD: Erythronate 4-phosphate (4per) dehydrogenase | NAD+ + 4-Phospho-D-erythronate ⇌ H+ + NADH + 2-Oxo-3-hydroxy-4-phosphobutanoate | cytoplasm | 1.1.1.290 | COBRAProtein804 [BT_3361] | -
OHPBAT: O-Phospho-4-hydroxy-L-threonine:2-oxoglutarate aminotransferase | L-Glutamate + 2-Oxo-3-hydroxy-4-phosphobutanoate ⇌ 2-Oxoglutarate + O-Phospho-4-hydroxy-L-threonine | cytoplasm | 2.6.1.52 | COBRAProtein776 [BT_1153] | -
SEPHCHS: 2-succinyl-5-enolpyruvyl-6-hydroxy-3-cyclohexene-1-carboxylic-acid synthase | H+ + 2-Oxoglutarate + Isochorismate → CO2 + 2-Succinyl-5-enolpyruvyl-6-hydroxy-3-cyclohexene-1-carboxylate | cytoplasm | 2.2.1.9 | COBRAProtein898 [BT_4701] | -
SHCHCS3: 2-succinyl-6-hydroxy-2,4-cyclohexadiene-1-carboxylate synthase | 2-Succinyl-5-enolpyruvyl-6-hydroxy-3-cyclohexene-1-carboxylate → pyruvate + 2-Succinyl-6-hydroxy-2,4-cyclohexadiene-1-carboxylate | cytoplasm | 4.2.99.20 | - | -
SUCBZS: O-succinylbenzoate-CoA synthase | 2-Succinyl-6-hydroxy-2,4-cyclohexadiene-1-carboxylate → H2O + o-Succinylbenzoate | cytoplasm | 4.2.1.- | COBRAProtein908 [BT_4703] | -
SUCBZL: o-succinylbenzoate-CoA ligase | CoA + ATP(4-) + o-Succinylbenzoate → AMP + Diphosphate + O-Succinylbenzoyl-CoA | cytoplasm | 6.2.1.26 | COBRAProtein907 [BT_4704] | -
NPHS: naphthoate synthase | O-Succinylbenzoyl-CoA → CoA + 1,4-Dihydroxy-2-naphthoate | cytoplasm | 4.1.3.36 | COBRAProtein760 [BT_4702] | -
4HTHRS: 4-Hydroxy-L-threonine synthase | H2O + O-Phospho-4-hydroxy-L-threonine → 4-Hydroxy-L-threonine + phosphate | cytoplasm | 4.2.3.1 | COBRAProtein21 [BT_2401] | -
FOMETR: aminomethyltransferase | H+ + 5-Formyltetrahydrofolate ⇌ H2O + 5,10-Methenyltetrahydrofolate | cytoplasm | 2.1.2.10 | COBRAProtein419 [BT_4584] | -
GTPCI: GTP cyclohydrolase I | H2O + GTP → H+ + 2-Amino-4-hydroxy-6-(erythro-1,2,3-trihydroxypropyl)dihydropteridine triphosphate + Formate | cytoplasm | 3.5.4.16 | COBRAProtein589 [BT_3931] | -
GTPCII: GTP cyclohydrolase II | 3 H2O + GTP → 2 H+ + Diphosphate + Formate + 2,5-Diamino-6-hydroxy-4-(5'-phosphoribosylamino)-pyrimidine | cytoplasm | 3.5.4.25 | COBRAProtein344 [BT_2416] | -
DHPPDA: diaminohydroxyphosphoribosylaminopyrimidine deaminase | H2O + H+ + 2,5-Diamino-6-hydroxy-4-(5'-phosphoribosylamino)-pyrimidine → Ammonium + 5-Amino-6-(5'-phosphoribosylamino)uracil | cytoplasm | 3.5.4.26 | COBRAProtein174 [BT_3728] | -
APRAUR: 5-amino-6-(5-phosphoribosylamino)uracil reductase | H+ + NADPH + 5-Amino-6-(5'-phosphoribosylamino)uracil → NADP+ + 5-Amino-6-(5'-phosphoribitylamino)uracil | cytoplasm | 1.1.1.193 | COBRAProtein174 [BT_3728] | -
PMDPHT: pyrimidine phosphatase | H2O + 5-Amino-6-(5'-phosphoribitylamino)uracil → phosphate + 4-(1-D-Ribitylamino)-5-aminouracil | cytoplasm | 3.1.3.- | - | -
GTPDPK: GTP diphosphokinase | ATP(4-) + GTP → H+ + AMP + Guanosine 3'-diphosphate 5'-triphosphate | cytoplasm | 2.7.6.5 | COBRAProtein591 [BT_0700] or COBRAProtein592 [BT_3998] | -
GTPDPDP: guanosine-5'-triphosphate,3'-diphosphate diphosphatase | H2O + Guanosine 3'-diphosphate 5'-triphosphate → H+ + phosphate + Guanosine 3',5'-bis(diphosphate) | cytoplasm | 3.6.1.40 | COBRAProtein590 [BT_0540] | -
PPGPPDP: guanosine-3',5'-bis(diphosphate) 3'-diphosphatase | H2O + Guanosine 3',5'-bis(diphosphate) → Diphosphate + GDP | cytoplasm | 3.1.7.2 | COBRAProtein592 [BT_3998] | -
HMPK1: hydroxymethylpyrimidine kinase (ATP) | ATP(4-) + 4-Amino-5-hydroxymethyl-2-methylpyrimidine → H+ + ADP + 4-Amino-2-methyl-5-phosphomethylpyrimidine | cytoplasm | 2.7.1.49 | COBRAProtein616 [BT_0790] | -
PMPK: phosphomethylpyrimidine kinase | ATP(4-) + 4-Amino-2-methyl-5-phosphomethylpyrimidine → ADP + 2-Methyl-4-amino-5-hydroxymethylpyrimidine diphosphate | cytoplasm | 2.7.4.7 | COBRAProtein616 [BT_0790] | -
ICHORS: isochorismate synthase | chorismate ⇌ Isochorismate | cytoplasm | 5.4.99.6 | COBRAProtein639 [BT_4700] | -
MOHMT: 3-methyl-2-oxobutanoate hydroxymethyltransferase | H2O + 3-Methyl-2-oxobutanoate + 5,10-Methylenetetrahydrofolate → 5,6,7,8-Tetrahydrofolate + 2-Dehydropantoate | cytoplasm | 2.1.2.11 | COBRAProtein734 [BT_0698] | -
DPR: 2-dehydropantoate 2-reductase | H+ + NADPH + 2-Dehydropantoate → NADP+ + (R)-Pantoate | cytoplasm | 1.1.1.169 | COBRAProtein377 [BT_2074] or COBRAProtein378 [BT_3117] | -
NADDP: NAD diphosphatase | H2O + NAD+ → 2 H+ + AMP + NMN | cytoplasm | 3.6.1.22 | COBRAProtein737 [BT_1544] | -
NADS1: NAD synthase (nh3) | Ammonium + ATP(4-) + Deamino-NAD+ → H+ + NAD+ + AMP + Diphosphate | cytoplasm | 6.3.1.5 | COBRAProtein750 [BT_0205] | -
NAMNPP: nicotinic acid mononucleotide pyrophosphorylase | H2O + ATP(4-) + 5-Phospho-alpha-D-ribose 1-diphosphate + Nicotinate → phosphate + ADP + Diphosphate + Nicotinate D-ribonucleotide | cytoplasm | 2.4.2.11 | COBRAProtein751 [BT_1913] | -
OHPHM: 2-octaprenyl-6-hydroxyphenol methylase | S-Adenosyl-L-methionine + 2-Octaprenyl-6-hydroxyphenol → H+ + S-Adenosyl-L-homocysteine + 2-Octaprenyl-6-methoxyphenol | cytoplasm | 2.1.1.222 | COBRAProtein375 [BT_3209] | -
PYAM5PO: pyridoxamine 5'-phosphate oxidase | H2O + O2 + Pyridoxamine 5'-phosphate → Ammonium + Hydrogen peroxide + Pyridoxal 5'-phosphate | cytoplasm | 1.4.3.5 | COBRAProtein796 [BT_1577] | -